purine ribonucleosides degradation in an organism or community that the file does not name
Subsystem of output_orthofinder_from_ec042 (PaulineGHG/aucomana), a genome-scale metabolic model of an organism or community that the file does not name. It holds 6 reactions and 3 genes.

- adenosine + H+ + H2O → inosine + ammonium in the cytosol. adenosine deaminase, encoded by SF1648.
- inosine + phosphate ⇌ hypoxanthine + α-D-ribose-1-phosphate in the cytosol. purine nucleoside phosphorylase, encoded by SF4416.
- adenosine + phosphate ⇌ adenine + α-D-ribose-1-phosphate in the cytosol. purine nucleoside phosphorylase, encoded by SF4416.
- α-D-ribose-1-phosphate ⇌ D-ribose 5-phosphate in the cytosol. phosphopentomutase, encoded by SF4415.
- guanosine + phosphate ⇌ guanine + α-D-ribose-1-phosphate in the cytosol. purine nucleoside phosphorylase, encoded by SF4416.
- xanthosine + phosphate → xanthine + α-D-ribose-1-phosphate in the cytosol. purine nucleoside phosphorylase, encoded by SF4416.

Genes: SF1648, SF4416, SF4415